NAD metabolism in Escherichia coli MP021017 2
Subsystem of AGORA2 Escherichia coli MP021017 2, a genome-scale metabolic model of Escherichia coli MP021017 2, version 2.01. It holds 20 reactions and 26 genes.

1. L-aspartate oxidase, EC 1.4.3.16
   L-aspartate + H2O + O2 → Hydrogen peroxide + Ammonium + Oxaloacetate  (cytosol)
   Genes: ECMP0210172_RS15770 or WP_001094499.1

2. L-aspartate oxidase, EC 1.4.3.16
   L-aspartate + Fumarate → H+ + Iminoaspartate + Succinate  (cytosol)

3. quinolinate synthase, EC 4.1.99.-
   Dihydroxyacetone phosphate + Iminoaspartate → 2 H2O + phosphate + quinolinate(2-)  (cytosol)
   Genes: 1116058.3.953.peg

4. Nicotinate-Nucleotide Diphosphorylase (Carboxylating), EC 2.4.2.19
   2 H+ + 5-Phospho-alpha-D-ribose 1-diphosphate + quinolinate(2-) → CO2 + Nicotinate D-ribonucleotide + Diphosphate  (cytosol)
   Genes: 1116058.3.385.peg

5. Nicotinate-Nucleotide Adenylyltransferase, EC 2.7.7.1, 2.7.7.18
   ATP + H+ + Nicotinate D-ribonucleotide → Deamino-NAD+ + Diphosphate  (cytosol)
   Genes: 1116058.3.853_4.peg

6. NAD synthase (nh3), EC 6.3.1.5, 6.3.5.1
   ATP + Deamino-NAD+ + Ammonium → AMP + H+ + NAD+ + Diphosphate  (cytosol)
   Genes: 1116058.3.2131.peg

7. NAD Synthase (Glutamine-Hydrolysing), EC 6.3.5.1
   ATP + Deamino-NAD+ + L-glutamine + H2O → AMP + L-glutamate + H+ + NAD+ + Diphosphate  (cytosol)
   Genes: WP_001410836.1

8. Nicotinate-nucleotide dimethylbenzimidazole phosphoribosyltransferase, EC 2.4.2.21
   5,6-Dimethylbenzimidazole + Nicotinate D-ribonucleotide → N1-(5-Phospho-alpha-D-ribosyl)-5,6-dimethylbenzimidazole + H+ + Nicotinate  (cytosol)
   Genes: WP_001166160.1 or ECMP0210172_RS12325

9. NAPRTase, EC 2.4.2.11
   H+ + Nicotinate + 5-Phospho-alpha-D-ribose 1-diphosphate → Nicotinate D-ribonucleotide + Diphosphate  (cytosol)
   Genes: ECMP0210172_RS06015 or WP_001488643.1

10. Nicotinate D-Ribonucleotide Phosphohydrolase, EC 3.1.3.-, 3.1.3.5
   H2O + Nicotinate D-ribonucleotide → Nicotinate D-ribonucleoside + phosphate  (cytosol)
   Genes: ECMP0210172_RS03620

11. nucleotide phosphatase, EC 2.4.2.1
   H+ + Nicotinate + alpha-D-Ribose 1-phosphate ⇌ Nicotinate D-ribonucleoside + phosphate  (cytosol)
   Genes: ECMP0210172_RS01365 or (WP_000224877.1 or WP_001410720.1)

12. L-aspartate oxidase, EC 1.4.3.16
   L-aspartate + O2 → Hydrogen peroxide + H+ + Iminoaspartate  (cytosol)
   Genes: 1116058.3.3118.peg

13. NAD Kinase, EC 2.7.1.23
   ATP + NAD+ → ADP + H+ + NADP+  (cytosol)
   Genes: ECMP0210172_RS15965

14. NAD kinase (dTTP), EC 2.7.1.23
   dTTP + NAD+ → dTDP + H+ + NADP+  (cytosol)
   Genes: ECMP0210172_RS15965

15. NADP phosphatase, EC 3.1.3.-, 3.1.3.1, 3.1.3.2
   H2O + NADP+ → NAD+ + phosphate  (cytosol)
   Genes: WP_001301338.1

16. nicotinamide-nucleotide adenylyltransferase, EC 2.7.7.1, 2.7.7.18
   ATP + H+ + NMN → NAD+ + Diphosphate  (cytosol)
   Genes: ECMP0210172_RS01395 or ECMP0210172_RS04305

17. NMN phosphatase, EC 3.1.3.2
   ADP + H+ + NMN → ATP + N-Ribosylnicotinamide  (cytosol)
   Genes: ECMP0210172_RS01395 or ECMP0210172_RS01585

18. Purine-Nucleoside Phosphorylase, EC 2.4.2.-, 2.4.2.1
   phosphate + N-Ribosylnicotinamide ⇌ H+ + Nicotinamide + alpha-D-Ribose 1-phosphate  (cytosol)
   Genes: ECMP0210172_RS01365 or (WP_001410720.1 or WP_000224877.1)

19. nicotinamidase, EC 3.5.1.19
   H2O + Nicotinamide → Nicotinate + Ammonium  (cytosol)
   Genes: ECMP0210172_RS10940

20. NAD(P) transhydrogenase (B-specific), EC 1.6.1.1
   NAD+ + NADPH ⇌ NADH + NADP+  (cytosol)
   Genes: ECMP0210172_RS23580 or ECMP0210172_RS09875 or (ECMP0210172_RS09870 or WP_000014036.1)

Genes: ECMP0210172_RS15770, WP_001094499.1, 1116058.3.3118.peg, ECMP0210172_RS15965, WP_001301338.1, 1116058.3.2131.peg, WP_001410836.1, ECMP0210172_RS06015, WP_001488643.1, ECMP0210172_RS01395, ECMP0210172_RS04305, ECMP0210172_RS01585, ECMP0210172_RS10940, 1116058.3.853_4.peg, WP_001166160.1, ECMP0210172_RS12325, 1116058.3.385.peg, ECMP0210172_RS01365, WP_000224877.1, WP_001410720.1, ECMP0210172_RS03620, 1116058.3.953.peg, ECMP0210172_RS23580, ECMP0210172_RS09875, ECMP0210172_RS09870, WP_000014036.1